# Efferocytosis - Sphingopyxis sp. 113P3
KEGG pathway sphp04148
Organism: Sphingopyxis sp. 113P3 (Prokaryotes > Bacteria > Alphaproteobacteria > Sphingopyxis)
The steps and any description are KEGG's general ones. This genome's genes are matched to them by orthology.
Class: Cellular Processes > Transport and catabolism

## Genes
LH20_11590: decarboxylase [K01581; EC 4.1.1.17]
LH20_10580: ubiquinol-cytochrome c reductase iron-sulfur subunit [K00411; EC 7.1.1.8]
